Organism: Bos taurus
Category: Metabolic

## Summary
A triglyceride (TG, triacylglycerol, TAG, or triacylglyceride) is an ester derived from glycerol and three fatty acids. Triglycerides are the main constituents of body fat in humans and other animals, as well as vegetable fat. They are also present in the blood to enable the bidirectional transference of adipose fat and blood glucose from the liver, and are a major component of human skin oils (Wikipedia). De novo biosynthesis of triglycerides is also known as the phosphatidic acid pathway, and it is mainly associated with the liver and adipose tissue. All membrane-localized enzymes are coloured dark green in the image. First, dihydroxyacetone phosphate (or glycerone phosphate) from glycolysis is used by the cytosolic enzyme glycerol-3-phosphate dehydrogenase [NAD(+)] to synthesize sn-glycerol 3-phosphate. Second, the mitochondrial outer membrane enzyme glycerol-3-phosphate acyltransferase esterifies an acyl-group to the sn-1 position of sn-glycerol 3-phosphate to form 1-acyl-sn-glycerol 3-phosphate (lysophosphatidic acid or LPA). The next three steps are localized to the endoplasmic reticulum membrane. The enzyme 1-acyl-sn-glycerol-3-phosphate acyltransferase converts LPA into phosphatidic acid (1,2-diacyl-sn-glycerol 3-phosphate) by esterifying an acyl-group to the sn-2 position of the glycerol backbone. Next, magnesium-dependent phosphatidate phosphatase catalyzes the conversion of phosphatidic acid into diacylglycerol. Last, the enzyme diacylglycerol O-acyltransferase synthesizes triacylglycerol from diacylglycerol and a fatty acyl-CoA.

## Reactions
1. NADH + Dihydroxyacetone phosphate + Hydrogen Ion => NAD + Glycerol 3-phosphate; catalysed by Glycerol-3-phosphate dehydrogenase [NAD(+)], cytoplasmic (GPD1)
2. Isoheneicosanoyl-CoA + Glycerol 3-phosphate => Coenzyme A + LPA(i-21:0/0:0); catalysed by Dihydroxyacetone phosphate acyltransferase (GNPAT)
3. Transport: LPA(i-21:0/0:0) [Mitochondrial Outer Membrane] => LPA(i-21:0/0:0) [Endoplasmic Reticulum Membrane]
4. Anteisopentadecanoyl-CoA + LPA(i-21:0/0:0) => Coenzyme A + PA(i-21:0/a-15:0); catalysed by 1-acyl-sn-glycerol-3-phosphate acyltransferase alpha (AGPAT1)
5. Water + PA(i-21:0/a-15:0) => DG(i-21:0/a-15:0/0:0) + Phosphate; catalysed by Lipin 1 (LPIN1)
6. DG(i-21:0/a-15:0/0:0) + Isododecanoyl-CoA => Coenzyme A + TG(i-21:0/a-15:0/i-12:0); catalysed by Diacylglycerol O-acyltransferase 1 (DGAT1)

## Linked pathways
Glycolysis via Dihydroxyacetone phosphate

## Proteins
Glycerol-3-phosphate dehydrogenase [NAD(+)], cytoplasmic (GPD1, Q5EA88); Dihydroxyacetone phosphate acyltransferase (GNPAT, A4IF87); Lipin 1 (LPIN1, E1BPE8); Diacylglycerol O-acyltransferase 1 (DGAT1, Q8MK44); 1-acyl-sn-glycerol-3-phosphate acyltransferase alpha (AGPAT1, Q95JH2)

## Metabolites
Anteisopentadecanoyl-CoA; Coenzyme A; DG(i-21:0/a-15:0/0:0); Dihydroxyacetone phosphate; Glycerol 3-phosphate; Hydrogen Ion; Isododecanoyl-CoA; Isoheneicosanoyl-CoA; LPA(i-21:0/0:0); NAD; NADH; PA(i-21:0/a-15:0); Phosphate; TG(i-21:0/a-15:0/i-12:0); Water

Pathway: De Novo Triacylglycerol Biosynthesis TG(i-21:0/a-15:0/i-12:0) (SMP0111402, PW112445)